370_genome (pavan-kumar-s/community_modelling): glucosinolate biosynthesis from phenylalanine
Organism: an organism or community that the file does not name
7 reactions and 5 genes.

1. L-Cysteine hydrogen-sulfide-lyase (deaminating; pyruvate-forming) (rxn00566_c0), EC 4.4.1.13, 4.4.1.6, 4.4.1.8
   H2O + L-Cysteine -> Pyruvate + H+ + NH3 + H2S  (cytosol)
   Genes: NODE_1_139128_140270 or NODE_1_439669_440952 or NODE_2_220860_222071 or NODE_2_552949_554193 or NODE_2_63834_62668

2. L-Cystine L-Cysteine-lyase (deaminating) (rxn01735_c0), EC 4.4.1.13, 4.4.1.6, 4.4.1.8
   H2O + L-Cystine <-> Pyruvate + NH3 + Thiocysteine  (cytosol)
   Genes: NODE_1_139128_140270 or NODE_1_439669_440952 or NODE_2_220860_222071 or NODE_2_552949_554193 or NODE_2_63834_62668

3. Cystathionine L-homocysteine-lyase (deaminating) (rxn00950_c0), EC 4.4.1.13, 4.4.1.6, 4.4.1.8
   H2O + Cystathionine -> Pyruvate + NH3 + Homocysteine  (cytosol)
   Genes: NODE_1_139128_140270 or NODE_1_439669_440952 or NODE_2_220860_222071 or NODE_2_552949_554193 or NODE_2_63834_62668

4. Selenocystathionine L-homocysteine-lyase (deaminating) (rxn03379_c0), EC 4.4.1.13, 4.4.1.6, 4.4.1.8
   H2O + Selenocystathionine -> Pyruvate + NH3 + Selenohomocysteine  (cytosol)
   Genes: NODE_1_139128_140270 or NODE_1_439669_440952 or NODE_2_220860_222071 or NODE_2_552949_554193 or NODE_2_63834_62668

5. S-Alkyl-L-cysteine alkylthiol-lyase (deaminating) (rxn06282_c0), EC 4.4.1.13, 4.4.1.6, 4.4.1.8
   H+ + H2O + S-Alkyl-L-cysteine -> Pyruvate + NH3 + Alkyl thiol  (cytosol)
   Genes: NODE_1_139128_140270 or NODE_1_439669_440952 or NODE_2_220860_222071 or NODE_2_552949_554193 or NODE_2_63834_62668

6. RS-CH2-CH(NH3+)COO- thiol-lyase (deaminating) (rxn06404_c0), EC 4.4.1.13, 4.4.1.6, 4.4.1.8
   H+ + H2O + S-Aryl-L-cysteine -> Pyruvate + NH3 + RSH  (cytosol)
   Genes: NODE_1_139128_140270 or NODE_1_439669_440952 or NODE_2_220860_222071 or NODE_2_552949_554193 or NODE_2_63834_62668

7. L-cystathionine L-homocysteine-lyase (deaminating; pyruvate-forming) (rxn15166_c0), EC 4.4.1.13, 4.4.1.6, 4.4.1.8
   H2O + (2R)-2-azaniumyl-4-{[(2R)-2-azaniumyl-2-carboxylatoethyl]sulfanyl}butanoate -> Pyruvate + NH3 + Homocysteine  (cytosol)
   Genes: NODE_1_139128_140270 or NODE_1_439669_440952 or NODE_2_220860_222071 or NODE_2_552949_554193 or NODE_2_63834_62668

Genes: NODE_1_139128_140270, NODE_1_439669_440952, NODE_2_220860_222071, NODE_2_552949_554193, NODE_2_63834_62668